Pathway: Cysteine and methionine metabolism - Bacillus subtilis subsp. subtilis AG1839
KEGG pathway bsut00270
Organism: Bacillus subtilis subsp. subtilis AG1839 (Prokaryotes > Bacteria > Bacilli > Bacillus)
Genes are placed on KEGG's reference pathway by orthology. The organism may not use every step.
Class: Metabolism > Amino acid metabolism

Cysteine and methionine are sulfur-containing amino acids. Cysteine is synthesized from serine through different pathways in different organism groups. In bacteria and plants, cysteine is converted from serine (via acetylserine) by transfer of hydrogen sulfide. In animals, methionine-derived homocysteine is used as sulfur source and its condensation product with serine (cystathionine) is converted to cysteine. Cysteine is metabolized to pyruvate in multiple routes. Methionine is an essential amino acid, which animals cannot synthesize. In bacteria and plants, methionine is synthesized from aspartate. S-Adenosylmethionine (SAM), synthesized from methionine and ATP, is a methyl group donor in many important transfer reactions including DNA methylation for regulation of gene expression. SAM may also be used to regenerate methionine in the methionine salvage pathway.

Methionine salvage pathway (module M00034, complete in this genome)
1. L-Methionine => S-Adenosyl-L-methionine. Orthophosphate + Diphosphate + S-Adenosyl-L-methionine <=> ATP + L-Methionine + H2O (R00177, EC 2.5.1.6). Catalysed by S-adenosylmethionine synthetase: metK (BSUB_03245).
2. S-Adenosyl-L-methionine => S-Adenosylmethioninamine. S-Adenosyl-L-methionine + H+ <=> S-Adenosylmethioninamine + CO2 (R00178, EC 4.1.1.50). Catalysed by S-adenosylmethionine decarboxylase: speD (BSUB_03089).
3. S-Adenosylmethioninamine => 5'-Methylthioadenosine. S-Adenosylmethioninamine + Putrescine <=> 5'-Methylthioadenosine + Spermidine (R01920, EC 2.5.1.16). Catalysed by spermidine synthase: speE (BSUB_03985).
4. 5'-Methylthioadenosine => 5-Methylthio-D-ribose. 5'-Methylthioadenosine + H2O <=> Adenine + 5-Methylthio-D-ribose (R01401, EC 3.2.2.9). Catalysed by adenosylhomocysteine nucleosidase: mtnN (BSUB_02909).
5. 5-Methylthio-D-ribose => S-Methyl-5-thio-D-ribose 1-phosphate. ATP + 5-Methylthio-D-ribose <=> ADP + S-Methyl-5-thio-D-ribose 1-phosphate (R04143, EC 2.7.1.100). Catalysed by 5-methylthioribose kinase: mtnK (BSUB_01476).
  Alternative to steps 4-5: 5'-Methylthioadenosine => S-Methyl-5-thio-D-ribose 1-phosphate. 5'-Methylthioadenosine + Orthophosphate <=> Adenine + S-Methyl-5-thio-D-ribose 1-phosphate (R01402, EC 2.4.2.28). Catalysed by purine-nucleoside/S-methyl-5'-thioadenosine phosphorylase / adenosine deaminase: BSUB_01667.
6. S-Methyl-5-thio-D-ribose 1-phosphate <=> S-Methyl-5-thio-D-ribulose 1-phosphate (R04420, EC 5.3.1.23). Catalysed by methylthioribose-1-phosphate isomerase: mtnA (BSUB_01475).
7. S-Methyl-5-thio-D-ribulose 1-phosphate => 2,3-Diketo-5-methylthiopentyl-1-phosphate. S-Methyl-5-thio-D-ribulose 1-phosphate <=> 2,3-Diketo-5-methylthiopentyl-1-phosphate + H2O (R07392, EC 4.2.1.109). Catalysed by methylthioribulose-1-phosphate dehydratase: mtnB (BSUB_01481).
8. 2,3-Diketo-5-methylthiopentyl-1-phosphate <=> 2-Hydroxy-3-keto-5-methylthiopentenyl-1-phosphate (R07393, EC 5.3.2.5). Catalysed by 2,3-diketo-5-methylthiopentyl-1-phosphate enolase: mtnW (BSUB_01479).
9. 2-Hydroxy-3-keto-5-methylthiopentenyl-1-phosphate => 1,2-Dihydroxy-5-(methylthio)pent-1-en-3-one. 2-Hydroxy-3-keto-5-methylthiopentenyl-1-phosphate + H2O <=> 1,2-Dihydroxy-5-(methylthio)pent-1-en-3-one + Orthophosphate (R07394, EC 3.1.3.87). Catalysed by 2-hydroxy-3-keto-5-methylthiopentenyl-1-phosphate phosphatase: mtnX (BSUB_01480).
10. 1,2-Dihydroxy-5-(methylthio)pent-1-en-3-one => 4-Methylthio-2-oxobutanoic acid. 1,2-Dihydroxy-5-(methylthio)pent-1-en-3-one + Oxygen <=> 4-Methylthio-2-oxobutanoic acid + Formate (R07364, EC 1.13.11.54). Catalysed by 1,2-dihydroxy-3-keto-5-methylthiopentene dioxygenase: mtnD (BSUB_01482).
11. 4-Methylthio-2-oxobutanoic acid <=> L-Methionine. L-Glutamine + 4-Methylthio-2-oxobutanoic acid <=> 2-Oxoglutaramate + L-Methionine (R12507, EC 2.6.1.117). Catalysed by L-glutamine---4-(methylsulfanyl)-2-oxobutanoate aminotransferase: mtnE (BSUB_01478).

Methionine biosynthesis, aspartate => homoserine => methionine (module M00017, complete in this genome)
1. L-Aspartate => 4-Phospho-L-aspartate. ATP + L-Aspartate <=> ADP + 4-Phospho-L-aspartate (R00480, EC 2.7.2.4). Catalysed by aspartate kinase: yclM (BSUB_00430), dapG (BSUB_01808), lysC (BSUB_03035).
2. 4-Phospho-L-aspartate => L-Aspartate 4-semialdehyde. L-Aspartate 4-semialdehyde + Orthophosphate + NADP+ <=> 4-Phospho-L-aspartate + NADPH + H+ (R02291, EC 1.2.1.11). Catalysed by aspartate-semialdehyde dehydrogenase: asd (BSUB_01807).
3. L-Aspartate 4-semialdehyde <=> L-Homoserine. L-Homoserine + NAD+ <=> L-Aspartate 4-semialdehyde + NADH + H+ (R01773, EC 1.1.1.3). Catalysed by homoserine dehydrogenase: hom (BSUB_03444). Alternatively: L-Homoserine + NADP+ <=> L-Aspartate 4-semialdehyde + NADPH + H+ (R01775, EC 1.1.1.3). Catalysed by homoserine dehydrogenase: hom.
4. L-Homoserine <=> O-Succinyl-L-homoserine. Succinyl-CoA + L-Homoserine <=> CoA + O-Succinyl-L-homoserine (R01777, EC 2.3.1.46). Catalysed by homoserine O-succinyltransferase/O-acetyltransferase: metA (BSUB_02356).
5. O-Succinyl-L-homoserine => L-Cystathionine. O-Succinyl-L-homoserine + L-Cysteine <=> L-Cystathionine + Succinate (R03260, EC 2.5.1.48). Catalysed by cystathionine gamma-synthase: metI (BSUB_01290).
6. From the product of step 3: L-Homoserine => O-Phospho-L-homoserine. ATP + L-Homoserine <=> ADP + O-Phospho-L-homoserine (R01771, EC 2.7.1.39). Catalysed by homoserine kinase: thrB (BSUB_03442).
7. O-Phospho-L-homoserine => L-Cystathionine. Reaction R13363. No gene is listed for this step.
8. L-Cystathionine => L-Homocysteine. L-Cystathionine + H2O <=> L-Homocysteine + Ammonia + Pyruvate (R01286, EC 4.4.1.13). Catalysed by cysteine-S-conjugate beta-lyase: metC (BSUB_01291); cysteine-S-conjugate beta-lyase: patB (BSUB_03362).
9. L-Homocysteine => L-Methionine. 5-Methyltetrahydrofolate + L-Homocysteine <=> Tetrahydrofolate + L-Methionine (R00946, EC 2.1.1.13). Catalysed by methionine synthase / methylenetetrahydrofolate reductase (NADH): yitJ (BSUB_01198). Alternatively: 5-Methyltetrahydropteroyltri-L-glutamate + L-Homocysteine <=> Tetrahydropteroyltri-L-glutamate + L-Methionine (R04405, EC 2.1.1.14). Catalysed by 5-methyltetrahydropteroyltriglutamate--homocysteine methyltransferase: metE (BSUB_01436).

Cysteine biosynthesis, methionine => cysteine (module M00609, complete in this genome)
1. L-Methionine => S-Adenosyl-L-methionine. Reaction R00177 (metK), as in step 1 of module M00034.
2. S-Adenosyl-L-methionine <=> S-Adenosyl-L-homocysteine (R10404, EC 2.1.1.-). Catalysed by putative AdoMet-dependent methyltransferase: yrrT (BSUB_02910).
3. S-Adenosyl-L-homocysteine => S-Ribosyl-L-homocysteine. S-Adenosyl-L-homocysteine + H2O <=> S-Ribosyl-L-homocysteine + Adenine (R00194, EC 3.2.2.9). Catalysed by adenosylhomocysteine nucleosidase: mtnN.
4. S-Ribosyl-L-homocysteine => L-Homocysteine. S-Ribosyl-L-homocysteine <=> (S)-4,5-Dihydroxypentane-2,3-dione + L-Homocysteine (R01291, EC 4.4.1.21). Catalysed by S-ribosylhomocysteine lyase: luxS (BSUB_03257).
5. L-Homocysteine => L-Cystathionine. O-Acetyl-L-serine + L-Homocysteine <=> L-Cystathionine + Acetate (R10305, EC 2.5.1.134). Catalysed by cystathionine beta-synthase (O-acetyl-L-serine): mccA (BSUB_02908).
6. L-Cystathionine <=> L-Cysteine. L-Cystathionine + H2O <=> L-Cysteine + Ammonia + 2-Oxobutanoate (R01001, EC 4.4.1.1). Catalysed by cystathionine gamma-lyase / homocysteine desulfhydrase: mccB (BSUB_02907).

Cysteine biosynthesis, serine => cysteine (module M00021, complete in this genome)
1. L-Serine <=> O-Acetyl-L-serine. L-Serine + Acetyl-CoA <=> O-Acetyl-L-serine + CoA (R00586, EC 2.3.1.30). Catalysed by serine O-acetyltransferase: cysE (BSUB_00121).
2. O-Acetyl-L-serine + Hydrogen sulfide => L-Cysteine. O-Acetyl-L-serine + Hydrogen sulfide <=> L-Cysteine + Acetate (R00897, EC 2.5.1.47). Catalysed by cysteine synthase: cysK (BSUB_00086), ytkP (BSUB_03188).

Further reactions
  S-Adenosyl-L-methionine => S-Adenosyl-L-homocysteine. S-Adenosyl-L-methionine + DNA cytosine <=> S-Adenosyl-L-homocysteine + 5-Methylcytosine in DNA (R04858, EC 2.1.1.37). Catalysed by DNA (cytosine-5)-methyltransferase 1: ydiO (BSUB_00673), ydiP (BSUB_00674), mtbP (BSUB_02182).
  4-Methylthio-2-oxobutanoic acid => L-Methionine. L-Methionine + H2O + Oxygen <=> 4-Methylthio-2-oxobutanoic acid + Ammonia + Hydrogen peroxide (R00648, EC 1.4.3.2). Catalysed by L-amino-acid oxidase: yobN (BSUB_02048).
  1,2-Dihydroxy-5-(methylthio)pent-1-en-3-one => 3-(Methylthio)propanoate. 1,2-Dihydroxy-5-(methylthio)pent-1-en-3-one + Oxygen <=> 3-(Methylthio)propanoate + Formate + CO (R07363, EC 1.13.11.53). Catalysed by 1,2-dihydroxy-3-keto-5-methylthiopentene dioxygenase: mtnD.
  L-Homocysteine => L-Methionine. S-Methyl-L-methionine + L-Homocysteine <=> 2 L-Methionine (R11063, EC 2.1.1.10). Catalysed by homocysteine S-methyltransferase: ybgG (BSUB_00289).
  L-Homoserine => O-Acetyl-L-homoserine. Acetyl-CoA + L-Homoserine <=> CoA + O-Acetyl-L-homoserine (R01776, EC 2.3.1.31). Catalysed by homoserine O-succinyltransferase/O-acetyltransferase: metA.
  O-Acetyl-L-homoserine => L-Homocysteine. O-Acetyl-L-homoserine + Thiosulfate + Thioredoxin + H+ <=> L-Homocysteine + Sulfite + Thioredoxin disulfide + Acetate (R02026). Catalysed by cystathionine gamma-synthase: metI.
  O-Acetyl-L-homoserine => L-Cystathionine. O-Acetyl-L-homoserine + L-Cysteine <=> L-Cystathionine + Acetate (R03217, EC 2.5.1.48). Catalysed by cystathionine gamma-synthase: metI.
  O-Succinyl-L-homoserine => 2-Oxobutanoate. O-Succinyl-L-homoserine + H2O <=> 2-Oxobutanoate + Succinate + Ammonia (R00999, EC 2.5.1.48). Catalysed by cystathionine gamma-synthase: metI.
  2-Oxobutanoate <=> (S)-2-Aminobutanoate. (S)-2-Aminobutanoate + 2-Oxoglutarate <=> 2-Oxobutanoate + L-Glutamate (R10991, EC 2.6.1.42). Catalysed by branched-chain amino acid aminotransferase: ilvE (BSUB_00287), ilvK (BSUB_04094).
  O-Succinyl-L-homoserine => L-Homocysteine. O-Succinyl-L-homoserine + Hydrogen sulfide <=> L-Homocysteine + Succinate (R01288, EC 2.5.1.48). Catalysed by cystathionine gamma-synthase: metI.
  L-Cysteine <=> Pyruvate. L-Cysteine + H2O <=> Hydrogen sulfide + Pyruvate + Ammonia (R00782, EC 4.4.1.1, 4.4.1.13). Catalysed by cysteine-S-conjugate beta-lyase: metC; cysteine-S-conjugate beta-lyase: patB; cystathionine gamma-lyase / homocysteine desulfhydrase: mccB.
  L-Cysteine => 3-Sulfino-L-alanine. L-Cysteine + Oxygen <=> 3-Sulfino-L-alanine (R00893, EC 1.13.11.20). Catalysed by cysteine dioxygenase: cdoA (BSUB_03328).
  3-Sulfino-L-alanine => 3-Sulfinylpyruvate. 3-Sulfino-L-alanine + 2-Oxoglutarate <=> 3-Sulfinylpyruvate + L-Glutamate (R02619, EC 2.6.1.1). Catalysed by aspartate aminotransferase: aspB (BSUB_02404); aspartate aminotransferase: yhdR (BSUB_01052).
  Mercaptopyruvate => 3-Mercaptolactate. 3-Mercaptolactate + NAD+ <=> Mercaptopyruvate + NADH + H+ (R03104, EC 1.1.1.27). Catalysed by L-lactate dehydrogenase: ldh (BSUB_00354).
  L-Cysteine <=> Mercaptopyruvate. L-Cysteine + 2-Oxoglutarate <=> Mercaptopyruvate + Glutamate (R00896, EC 2.6.1.1). Catalysed by aspartate aminotransferase: aspB; aspartate aminotransferase: yhdR.
  L-Cysteate <=> 3-Sulfopyruvate. L-Cysteate + 2-Oxoglutarate <=> 3-Sulfopyruvate + L-Glutamate (R02433, EC 2.6.1.1). Catalysed by aspartate aminotransferase: aspB; aspartate aminotransferase: yhdR.
  L-Cysteine <=> D-Cysteine (R00903, EC 5.1.1.10). Catalysed by amino-acid racemase: racX (BSUB_03671).
  L-Cystine => Thiocysteine. L-Cystine + H2O <=> Pyruvate + Ammonia + Thiocysteine (R02408, EC 4.4.1.1, 4.4.1.13). Catalysed by cysteine-S-conjugate beta-lyase: metC; cysteine-S-conjugate beta-lyase: patB; cystathionine gamma-lyase / homocysteine desulfhydrase: mccB.
  L-Serine => Dehydroalanine. L-Serine <=> Dehydroalanine + H2O (R00590, EC 4.3.1.17). Catalysed by L-serine dehydratase: sdaAB (BSUB_01716), sdaAA (BSUB_01717).
  O-Phospho-L-serine <=> 3-Phosphonooxypyruvate. O-Phospho-L-serine + 2-Oxoglutarate <=> 3-Phosphonooxypyruvate + L-Glutamate (R04173, EC 2.6.1.52). Catalysed by phosphoserine aminotransferase: serC (BSUB_01099).
  3-Phosphonooxypyruvate <=> 3-Phospho-D-glycerate. 3-Phospho-D-glycerate + NAD+ <=> 3-Phosphonooxypyruvate + NADH + H+ (R01513, EC 1.1.1.95). Catalysed by D-3-phosphoglycerate dehydrogenase / 2-oxoglutarate reductase: yoaD (BSUB_01995), serA (BSUB_02476).
  O-Phospho-L-serine => L-Cysteine. O-Phospho-L-serine + Hydrogen sulfide <=> L-Cysteine + Orthophosphate (R07274, EC 2.5.1.47). Catalysed by cysteine synthase: cysK, ytkP.
  L-Methionine S-oxide => L-Methionine. L-Methionine + Thioredoxin disulfide + H2O <=> L-Methionine S-oxide + Thioredoxin (R02025, EC 1.8.4.14). Catalysed by L-methionine (R)-S-oxide reductase: BSUB_03154.
  (2R)-3-Sulfolactate <=> 3-Sulfopyruvate. (2R)-3-Sulfolactate + NAD+ <=> 3-Sulfopyruvate + NADH + H+ (R07136, EC 1.1.1.37). Catalysed by malate dehydrogenase: mdh (BSUB_03100).

Modules complete in this genome
  Cysteine biosynthesis, serine => cysteine (M00021)
  Methionine salvage pathway (M00034)
  Methionine biosynthesis, aspartate => homoserine => methionine (M00017)
  Cysteine biosynthesis, methionine => cysteine (M00609)
